A KEGG organism pathway
Organism: Arvicanthis niloticus (African grass rat) (Eukaryotes > Animals > Mammals > Rodents)
The steps and any description are KEGG's general ones. This genome's genes are matched to them by orthology.

Reactions:
  Sulfate => Adenylyl sulfate. ATP + Sulfate <=> Diphosphate + Adenylyl sulfate (R00529, EC 2.7.7.4). Catalysed by 3'-phosphoadenosine 5'-phosphosulfate synthase: Papss2 (117705925), Papss1 (117707104).
  Adenylyl sulfate => 3'-Phosphoadenylyl sulfate. ATP + Adenylyl sulfate <=> ADP + 3'-Phosphoadenylyl sulfate (R00509, EC 2.7.1.25). Catalysed by 3'-phosphoadenosine 5'-phosphosulfate synthase: Papss2, Papss1.

This pathway is Sulfur cycle - Arvicanthis niloticus (African grass rat).
KEGG pathway anu01320
Class: Pathway map
